One subsystem of 1343064.4 (emmamglass/PATHGENN), a genome-scale metabolic model of Staphylococcus aureus subsp. aureus ST772-MRSA-V: 12 reactions and 10 genes.
The model file names no subsystems; reactions are grouped by the subsystem or pathway that their identifiers have in BiGG, VMH, KEGG or MetaCyc, so a group may be only a fragment of its pathway.
Identifiers like sau:SA0549 are KEGG genes, often of other species, which seem to stand in for this genome's matching genes.

reaction | equation | compartment | EC | gene rule | PMID
Atp:(R)-5-Phosphomevalonate Phosphotransferase | 5-phosphomevalonate + ATP + H+ <=> 5-diphosphomevalonate + ADP | cytosol | 2.7.4.2 | sau:SA0549 | -
Atp:(R)-5-Diphosphomevalonate Carboxy-Lyase (Adding Atp; Isopentenyl-Diphosphate-Forming) | 5-diphosphomevalonate + ATP => Isopentenyldiphosphate + ADP + Phosphate + CO2 | cytosol | 4.1.1.33 | sam:MW0546 | -
Di-Trans,Poly-Cis-Decaprenyl-Diphosphate:Isopentenyl-Diphosphate | 7 Isopentenyldiphosphate + trans,trans,cis-Geranylgeranyl diphosphate => 7 PPi + Bactoprenyl diphosphate + 7 H+ | cytosol | 2.5.1.31 | sam:MW1143 | -
Heppp Synthase | Farnesyldiphosphate + 4 Isopentenyldiphosphate => all-trans-Heptaprenyl diphosphate + 4 PPi + 4 H+ | cytosol | 2.5.1.30 | sje:AAV35_14170 or sam:MW1359 | -
(2E,6E)-farnesyl diphosphate synthase | Geranyldiphosphate + Isopentenyldiphosphate => PPi + H+ + Farnesyldiphosphate | cytosol | 2.5.1.10 | sau:SA1352 | -
Trans,Trans-Farnesyl-Diphosphate:Isopentenyl-Diphosphate Farnesyltranstransferase | Isopentenyldiphosphate + Farnesyldiphosphate => PPi + H+ + Geranylgeranyl diphosphate | cytosol | 2.5.1.29 | sau:SA1352 | -
(2E,6E)-farnesyl diphosphate synthetase | DMAPP + Isopentenyldiphosphate => PPi + H+ + Geranyldiphosphate | cytosol | 2.5.1.1 | sau:SA1352 | -
Isopentenylpyrophosphate Isomerase | Isopentenyldiphosphate <=> DMAPP | cytosol | 5.3.3.2 | sac:SACOL2341 | -
Cdp-Me Kinase | 4--cytidine5-diphospho-2-C-methyl-D-erythritol + ATP <=> 2-phospho-4--cytidine5-diphospho-2-C-methyl-D-erythritol + ADP + H+ | cytosol | 2.7.1.148 | sau:SA0453 | -
Hydroxymethylglutaryl-Coa Reductase | Mevalonic acid + 2 NAD + CoA <=> 2 NADH + 2 H+ + HMG-CoA | cytosol | 1.1.1.88 | sux:SAEMRSA15_24480 | -
(E)-4-hydroxy-3-methylbut-2-en-1-yl diphosphate reductase | 1-Hydroxy-2-methyl-2-butenyl 4-diphosphate + NADH + H+ => H2O + NAD + DMAPP | cytosol | 1.17.1.2 | sth:STH1670 | -
(E)-4-hydroxy-3-methylbut-2-en-1-yl diphosphate reductase | NADPH + H+ + 1-Hydroxy-2-methyl-2-butenyl 4-diphosphate => H2O + NADP + Isopentenyldiphosphate | cytosol | 1.17.1.2 | sth:STH1670 | -

Genes: sam:MW1143, sje:AAV35_14170, sam:MW1359, sau:SA0549, sau:SA0453, sau:SA1352, sux:SAEMRSA15_24480, sac:SACOL2341, sth:STH1670, sam:MW0546

Subsystem: Terpenoid backbone biosynthesis